Tryptophan metabolism in Klebsiella pneumoniae UHKPC45
Subsystem of AGORA2 Klebsiella pneumoniae UHKPC45, a genome-scale metabolic model of Klebsiella pneumoniae UHKPC45, version 2.01. It holds 16 reactions and 28 genes.
Reactions are grouped by the subsystem they have in other AGORA2 strains.

1. 5-Hydroxy-L-Tryptophan Decarboxy-Lyase, EC 4.1.1.28
   5-hydroxy-L-tryptophan + proton → Carbon dioxide + Serotonin  (cytoplasm)
   Genes: Y972_RS11860 or WP_004151857.1

2. 5-Hydroxykynurenamine Decarboxy-Lyase, EC 4.1.1.28
   5-hydroxykynurenine + proton → 5-Hydroxykynurenamine + Carbon dioxide  (cytoplasm)
   Genes: Y972_RS11860 or WP_004151857.1

3. Acetyl Coenzyme A C-Acetyltransferase, EC 2.3.1.9
   2 Acetyl-CoA ⇌ Acetoacetyl-CoA + Coenzyme A  (cytoplasm)
   Genes: WP_004151639.1 or Y972_RS16785 or Y972_RS19670 or Y972_RS22940 or Y972_RS24595 or Y972_RS22940 or Y972_RS19670 or WP_004151182.1 or WP_004151578.1 or Y972_RS24595 or Y972_RS25605 or Y972_RS16785 or WP_002916052.1

4. anthranilate synthase, EC 4.1.3.27
   chorismate + L-glutamine → anthranilate + L-glutamate + proton + Pyruvate  (cytoplasm)
   Genes: 1284819.3.4176_1.peg or 1284819.3.4177_2_5.peg

5. anthranilate phosphoribosyltransferase, EC 2.4.2.18
   anthranilate + 5-Phospho-alpha-D-ribose 1-diphosphate → Diphosphate + N-(5-Phospho-D-ribosyl)anthranilate  (cytoplasm)
   Genes: 1284819.3.4177_2_5.peg

6. phosphoribosylanthranilate isomerase, EC 5.3.1.24
   N-(5-Phospho-D-ribosyl)anthranilate ⇌ 1-(2-Carboxyphenylamino)-1-deoxy-D-ribulose 5-phosphate  (cytoplasm)
   Genes: 1284819.3.4178_9_6.peg

7. indole-3-glycerol-phosphate synthase, EC 4.1.1.48
   1-(2-Carboxyphenylamino)-1-deoxy-D-ribulose 5-phosphate + proton → C-(3-Indolyl)-glycerol 3-phosphate + Carbon dioxide + Water  (cytoplasm)
   Genes: 1284819.3.4178_9_6.peg

8. tryptophan synthase (indoleglycerol phosphate), EC 4.2.1.20
   C-(3-Indolyl)-glycerol 3-phosphate + L-serine → Glyceraldehyde 3-phosphate + Water + L-tryptophan  (cytoplasm)
   Genes: 1284819.3.4179_11.peg or 1284819.3.4180_10.peg

9. (1S,2R)-1-C-(indol-3-yl)glycerol 3-phosphate, EC 4.2.1.20
   C-(3-Indolyl)-glycerol 3-phosphate ⇌ Glyceraldehyde 3-phosphate + Indole  (cytoplasm)
   Genes: (Y972_RS02500 and Y972_RS02505) or Y972_RS07340

10. tryptophan synthase (indole), EC 4.2.1.122, 4.2.1.20
   Indole + L-serine → Water + L-tryptophan  (cytoplasm)
   Genes: (Y972_RS02505 and Y972_RS02500) or Y972_RS07340

11. L-Tryptophan Decarboxy-Lyase, EC 4.1.1.28
   proton + L-tryptophan → Carbon dioxide + Tryptamine  (cytoplasm)
   Genes: WP_004151857.1 or Y972_RS11860

12. anthranilate synthase 2, EC 4.1.3.27
   chorismate + Ammonium → anthranilate + Water + proton + Pyruvate  (cytoplasm)
   Genes: Y972_RS02490 and unknown gene

13. 5-(2-Formylethyl)-4,6-dihydroxypicolinate: NADP+ Oxidoreductase
   5-(beta-Formylethyl)-4,6-dihydroxypicolinate + Water + Nicotinamide adenine dinucleotide phosphate ⇌ 5-(beta-Carboxyethyl)-4,6-dihydroxypicolinate + 2 proton + Nicotinamide adenine dinucleotide phosphate - reduced  (cytoplasm)
   Genes: WP_002905425.1 or WP_002913227.1 or WP_002920570.1 or Y972_RS24220 or Y972_RS13935

14. 5-(2-Formylethyl)-4,6-dihydroxypicolinate: NAD+ Oxidoreductase
   5-(beta-Formylethyl)-4,6-dihydroxypicolinate + Water + Nicotinamide adenine dinucleotide ⇌ 5-(beta-Carboxyethyl)-4,6-dihydroxypicolinate + 2 proton + Nicotinamide adenine dinucleotide - reduced  (cytoplasm)
   Genes: Y972_RS24220 or Y972_RS13935 or WP_002905425.1 or WP_002913227.1 or WP_002920570.1

15. Catalase, EC 1.11.1.6
   2 3-hydroxyanthranilate + 4 O2 → Cinnavalininate + 2 Hydrogen peroxide + 4 proton + 2 superoxide  (cytoplasm)
   Genes: Y972_RS23985

16. Picolinic Acid Decarboxylase, EC 4.1.1.45
   cis,cis-2-amino-3-(3-oxoprop-1-enyl)but-2-enedioate + proton → 2-aminomuconate 6-semialdehyde(1-) + Carbon dioxide  (cytoplasm)
   Genes: WP_002920331.1 or WP_002910719.1

Genes: Y972_RS11860, WP_004151857.1, WP_004151639.1, Y972_RS16785, Y972_RS19670, Y972_RS22940, Y972_RS24595, WP_004151182.1, WP_004151578.1, Y972_RS25605, WP_002916052.1, 1284819.3.4177_2_5.peg, 1284819.3.4176_1.peg, Y972_RS02490, WP_002905425.1, WP_002913227.1, WP_002920570.1, Y972_RS24220, Y972_RS13935, Y972_RS23985, 1284819.3.4178_9_6.peg, WP_002920331.1, WP_002910719.1, 1284819.3.4179_11.peg, 1284819.3.4180_10.peg, Y972_RS02505, Y972_RS02500, Y972_RS07340